One subsystem of kegg_model (ArnaudBelcour/kegg2bipartitegraph), a genome-scale metabolic model of an organism or community that the file does not name: 6 reactions and 9 genes.

1. salicylaldehyde:NAD+ oxidoreductase
   Salicylaldehyde + NAD+ + H2O -> Salicylate + NADH + H+  (cytosol)
   Genes: K00152

2. naphthalene,NADH:oxygen oxidoreductase (1,2-hydroxylating)
   Naphthalene + Oxygen + NADH + H+ -> cis-1,2-Dihydronaphthalene-1,2-diol + NAD+  (cytosol)
   Genes: K14578 or K14579 or K14580 or K14581

3. cis-1,2-dihydronaphthalene-1,2-diol:NAD+ 1,2-oxidoreductase
   cis-1,2-Dihydronaphthalene-1,2-diol + NAD+ -> Naphthalene-1,2-diol + NADH + H+  (cytosol)
   Genes: K14582

4. naphthalene-1,2-diol:oxygen oxidoreductase
   Naphthalene-1,2-diol + Oxygen -> 2-Hydroxychromene-2-carboxylate  (cytosol)
   Genes: K14583

5. (3E)-4-(2-hydroxyphenyl)-2-oxobut-3-enoate hydro-lyase
   Salicylaldehyde + Pyruvate -> trans-o-Hydroxybenzylidenepyruvate + H2O  (cytosol)
   Genes: K14585

6. 2-hydroxy-2H-chromene-2-carboxylate---(3E)-4-(2-hydroxyphenyl)-2-oxobut-3-enoate isomerase
   trans-o-Hydroxybenzylidenepyruvate -> 2-Hydroxychromene-2-carboxylate  (cytosol)
   Genes: K14584

Subsystem: Naphthalene degradation, naphthalene => salicylate